Pantothenate and CoA biosynthesis in Bacteroidales bacterium 45-6
Subsystem of 1895719.0 (lanl/friendlyNets), a genome-scale metabolic model of Bacteroidales bacterium 45-6. It holds 12 reactions and 7 genes.
The model file names no subsystems; reactions are grouped by the subsystem or pathway that their identifiers have in BiGG, VMH, KEGG or MetaCyc, so a group may be only a fragment of its pathway.

1. ATP:pantothenate 4'-phosphotransferase, EC 2.7.1.33
   PAN + ATP -> ADP + H+ + 4-phosphopantothenate  (cytosol)
   Genes: OJU55738.1

2. (R)-4'-Phosphopantothenate:L-cysteine ligase, EC 6.3.2.5
   CTP + L-Cysteine + 4-phosphopantothenate -> (R)-4'-Phosphopantothenoyl-L-cysteine + PPi + CMP + 2 H+  (cytosol)
   Genes: OJU34836.1

3. N-[(R)-4'-Phosphopantothenoyl]-L-cysteine carboxy-lyase, EC 4.1.1.36
   H+ + (R)-4'-Phosphopantothenoyl-L-cysteine -> CO2 + Phosphopantetheine  (cytosol)
   Genes: OJU34836.1

4. ATP:pantetheine-4'-phosphate adenylyltransferase, EC 2.7.7.3
   Phosphopantetheine + ATP -> PPi + Dephospho-CoA  (cytosol)
   Genes: OJU34115.1

5. ATP:dephospho-CoA 3'-phosphotransferase, EC 2.7.1.24
   Dephospho-CoA + ATP -> ADP + CoA + H+  (cytosol)
   Genes: OJU48187.1

6. (R)-4'-Phosphopantothenate:L-cysteine ligase, EC 6.3.2.5, 6.3.2.51
   ATP + L-Cysteine + 4-phosphopantothenate -> PPi + AMP + 2 H+ + (R)-4'-Phosphopantothenoyl-L-cysteine  (cytosol)
   Genes: OJU34836.1

7. (R)-Pantoate:NADP+ 2-oxidoreductase, EC 1.1.1.169
   Pantoate + NADP <-> 2-Dehydropantoate + NADPH + H+  (cytosol)
   Genes: OJU50905.1

8. 5,10-Methylenetetrahydrofolate:3-methyl-2-oxobutanoate hydroxymethyltransferase, EC 2.1.2.11
   H2O + 3-Methyl-2-oxobutanoate + 5-10-Methylenetetrahydrofolate <-> Tetrahydrofolate + 2-Dehydropantoate  (cytosol)
   Genes: OJU56234.1

9. ATP:pantothenate 4'-phosphotransferase, EC 2.7.1.33, 2.7.1.34
   Pantetheine + ATP -> ADP + H+ + Phosphopantetheine  (cytosol)
   Genes: OJU55738.1

10. CoA:apo-[acyl-carrier-protein] pantetheinephosphotransferase, EC 2.7.8.-, 2.7.8.7
   CoA + apo-ACP -> Adenosine 3-5-bisphosphate + ACP  (cytosol)

11. 2,3-Dihydroxy-3-methylbutanoate:NADP+ oxidoreductase (isomerizing), EC 1.1.1.86
   NADPH + H+ + ALCTT -> NADP + 2,3-Dihydroxy-isovalerate  (cytosol)

12. 2,3-Dihydroxy-3-methylbutanoate hydro-lyase, EC 4.2.1.9
   2,3-Dihydroxy-isovalerate -> 3-Methyl-2-oxobutanoate + H2O  (cytosol)
   Genes: OJU53543.1

Genes: OJU34836.1, OJU53543.1, OJU48187.1, OJU34115.1, OJU55738.1, OJU50905.1, OJU56234.1